# Arginine and proline metabolism - Chlamydia trachomatis L2b/CV204
KEGG pathway ctrv00330
Organism: Chlamydia trachomatis L2b/CV204 (Prokaryotes > Bacteria > Chlamydiota > Chlamydia)
Genes are placed on KEGG's reference pathway by orthology. The organism may not use every step.
Class: Metabolism > Amino acid metabolism

[Reactions]
* L-Arginine => Agmatine. L-Arginine <=> Agmatine + CO2 (R00566, EC 4.1.1.19). Catalysed by arginine decarboxylase: L2BCV204_00386.
* L-erythro-4-Hydroxyglutamate => (4R)-4-Hydroxy-2-oxoglutarate. L-erythro-4-Hydroxyglutamate + 2-Oxoglutarate <=> (4R)-4-Hydroxy-2-oxoglutarate + L-Glutamate (R05052, EC 2.6.1.1). Catalysed by aspartate aminotransferase: L2BCV204_00669.
